AGORA2 Haemophilus parainfluenzae ATCC 33392: Glycolysis/gluconeogenesis
Organism: Haemophilus parainfluenzae ATCC 33392
24 reactions and 30 genes.
Reactions are grouped by the subsystem they have in other AGORA2 strains.

1. Enolase (ENO), EC 4.2.1.11
   D-Glycerate 2-phosphate <=> H2O + Phosphoenolpyruvate  (cytoplasm)
   Genes: 888828.3.1923_3.peg

2. Pyruvate Kinase (PYK), EC 2.7.1.40
   ADP + H+ + Phosphoenolpyruvate => ATP + Pyruvate  (cytoplasm)
   Genes: 888828.3.584_36.peg

3. L-Lactate Dehydrogenase (LDH_L), EC 1.1.1.27
   L-lactate + NAD+ <=> H+ + NADH + Pyruvate  (cytoplasm)
   Genes: HMPREF9953_RS04590 or HMPREF9953_RS04590

4. fructose-1-phosphate kinase (FRUK), EC 2.7.1.56
   ATP + D-Fructose 1-phosphate => ADP + D-Fructose 1,6-bisphosphate + H+  (cytoplasm)
   Genes: unknown gene and (HMPREF9953_RS07095 or fruK [WP_032822496.1])

5. Fructose-Bisphosphate Aldolase (FBA), EC 4.1.2.13
   D-Fructose 1,6-bisphosphate <=> Dihydroxyacetone phosphate + Glyceraldehyde 3-phosphate  (cytoplasm)
   Genes: 888828.3.1516_5.peg

6. Triose-Phosphate Isomerase (TPI), EC 5.3.1.1
   Dihydroxyacetone phosphate <=> Glyceraldehyde 3-phosphate  (cytoplasm)
   Genes: 888828.3.1561_45.peg

7. Glyceraldehyde-3-Phosphate Dehydrogenase (GAPD), EC 1.2.1.12, 1.2.1.59
   Glyceraldehyde 3-phosphate + NAD+ + phosphate <=> 3-Phospho-D-glyceroyl phosphate + H+ + NADH  (cytoplasm)
   Genes: 888828.3.319_11.peg

8. Acylphosphatase (ACYP), EC 3.6.1.7
   3-Phospho-D-glyceroyl phosphate + H2O => 3-Phospho-D-glycerate + H+ + phosphate  (cytoplasm)
   Genes: HMPREF9953_RS07880

9. Phosphoglycerate Kinase (PGK), EC 2.7.2.3
   3-Phospho-D-glycerate + ATP <=> 3-Phospho-D-glyceroyl phosphate + ADP  (cytoplasm)
   Genes: 888828.3.1515_30.peg

10. Diphosphoglyceromutase (DPGM), EC 5.4.2.4
   3-Phospho-D-glyceroyl phosphate <=> 2,3-bisphosphonato-D-glycerate(5-) + H+  (cytoplasm)
   Genes: I6H57_RS07610 [WP_005696926.1]

11. Phosphoglycerate Mutase (PGM), EC 5.4.2.1, 5.4.2.11, 5.4.2.12
   D-Glycerate 2-phosphate <=> 3-Phospho-D-glycerate  (cytoplasm)
   Genes: 888828.3.1578_33.peg

12. Fructose-Bisphosphatase (FBP), EC 3.1.3.11
   D-Fructose 1,6-bisphosphate + H2O => D-Fructose 6-phosphate + phosphate  (cytoplasm)
   Genes: 888828.3.1676_10.peg or 888828.3.907_8.peg

13. beta-D-Glucose 6-phosphate ketol-isomerase (G6PI3), EC 5.3.1.9
   beta-D-glucose 6-phosphate <=> D-Fructose 6-phosphate  (cytoplasm)
   Genes: pgi [WP_005695942.1] or HMPREF9953_RS02445

14. Phosphofructokinase (PFK), EC 2.7.1.11
   ATP + D-Fructose 6-phosphate => ADP + D-Fructose 1,6-bisphosphate + H+  (cytoplasm)
   Genes: 888828.3.1385_22.peg

15. Glucose-6-Phosphate Isomerase (PGI), EC 5.3.1.9
   D-Glucose 6-phosphate <=> D-Fructose 6-phosphate  (cytoplasm)
   Genes: 888828.3.587_27.peg

16. Glucose-1-phosphatase (G1PP), EC 3.1.3.10
   D-Glucose 1-phosphate + H2O <=> D-glucose + phosphate  (cytoplasm)
   Genes: I6H57_RS00490 [WP_005695301.1] or HMPREF9953_RS06165

17. aldose 1-epimerase (glucose), reversible (GALM1r), EC 5.1.3.3
   beta D-glucose <=> D-glucose  (cytoplasm)
   Genes: HMPREF9953_RS08330 or HMPREF9953_RS03405

18. Hexokinase (D-Glucose:ATP) (HEX1), EC 2.7.1.1, 2.7.1.2
   ATP + D-glucose => ADP + D-Glucose 6-phosphate + H+  (cytoplasm)

19. alpha-D-Glucose 6-phosphate ketol-isomerase (G6PI), EC 5.3.1.9
   D-Glucose 6-phosphate <=> beta-D-glucose 6-phosphate  (cytoplasm)
   Genes: HMPREF9953_RS02445 or pgi [WP_005695942.1]

20. glucose-1-phosphate adenylyltransferase (GLGC), EC 2.7.7.27
   ATP + D-Glucose 1-phosphate + H+ => ADP alpha-D-glucoside(2-) + Diphosphate  (cytoplasm)
   Genes: unknown gene and (glgC [WP_005699011.1] or HMPREF9953_RS02635)

21. pyruvate dehydrogenase (dihydrolipoamide) reversible (PDHbr), EC 2.3.1.12
   S-Acetyldihydrolipoamide + CoA <=> Acetyl-CoA + dihydrolipoamide  (cytoplasm)
   Genes: HMPREF9953_RS01425

22. pyruvate dehydrogenase (dihydrolipoamide dehydrogenase) (PDHc), EC 1.8.1.4
   dihydrolipoamide + NAD+ => H+ + lipoamide + NADH  (cytoplasm)
   Genes: HMPREF9953_RS05710

23. 3-Phospho-D-erythronate hydro-lyase (PEHL)
   3-Phospho-D-erythronate <=> H2O + Phosphoenol-4-deoxy-3-tetrulosonate  (cytoplasm)
   Genes: menC [WP_005696921.1] or HMPREF9953_RS04575

24. Phosphofructokinase (PFK_2), EC 2.7.1.11
   ATP + D-Tagatose 6-phosphate => ADP + H+ + D-Tagatose 1,6-biphosphate  (cytoplasm)
   Genes: ((HMPREF9953_RS07095 or fruK [WP_032822496.1]) and unknown gene) or HMPREF9953_RS04115 or ispE [WP_032822738.1]